# Biosynthesis of secondary metabolites - Lelliottia jeotgali (part 1 of 3)
KEGG pathway lef01110
Organism: Lelliottia jeotgali (Prokaryotes > Bacteria > Enterobacteria > Lelliottia)
Derived from the reference map by orthology, which does not show that the pathway is active here.
Class: Pathway map

Heme biosynthesis, plants and bacteria, glutamate => heme (module M00121, complete in this genome):
1) L-Glutamate <=> L-Glutamyl-tRNA(Glu). tRNA(Glu) + L-Glutamate + ATP <=> L-Glutamyl-tRNA(Glu) + Diphosphate + AMP (R05578, EC 6.1.1.17). Catalysed by glutamyl-tRNA synthetase: LJPFL01_2976.
2) L-Glutamyl-tRNA(Glu) <=> (S)-4-Amino-5-oxopentanoate. L-Glutamyl-tRNA(Glu) + NADPH + H+ <=> (S)-4-Amino-5-oxopentanoate + tRNA(Glu) + NADP+ (R04109, EC 1.2.1.70). Catalysed by glutamyl-tRNA reductase: LJPFL01_2374.
3) (S)-4-Amino-5-oxopentanoate <=> 5-Aminolevulinate. 5-Aminolevulinate <=> (S)-4-Amino-5-oxopentanoate (R02272, EC 5.4.3.8). Catalysed by glutamate-1-semialdehyde 2,1-aminomutase: LJPFL01_0783.
4) 5-Aminolevulinate <=> Porphobilinogen. 2 5-Aminolevulinate <=> Porphobilinogen + 2 H2O (R00036, EC 4.2.1.24). Catalysed by porphobilinogen synthase: LJPFL01_0911.
5) Porphobilinogen <=> Hydroxymethylbilane. 4 Porphobilinogen + H2O <=> Hydroxymethylbilane + 4 Ammonia (R00084, EC 2.5.1.61). Catalysed by hydroxymethylbilane synthase: LJPFL01_4106.
6) Hydroxymethylbilane <=> Uroporphyrinogen III. Hydroxymethylbilane <=> Uroporphyrinogen III + H2O (R03165, EC 4.2.1.75). Catalysed by uroporphyrinogen-III synthase: LJPFL01_4107.
7) Uroporphyrinogen III <=> Coproporphyrinogen III. Uroporphyrinogen III <=> Coproporphyrinogen III + 4 CO2 (R03197, EC 4.1.1.37). Catalysed by uroporphyrinogen decarboxylase: LJPFL01_0210.
8) Coproporphyrinogen III <=> Protoporphyrinogen IX. Coproporphyrinogen III + Oxygen <=> Protoporphyrinogen IX + 2 CO2 + 2 H2O (R03220, EC 1.3.3.3). Catalysed by coproporphyrinogen III oxidase: LJPFL01_2999. Alternatively: Coproporphyrinogen III + 2 S-Adenosyl-L-methionine <=> Protoporphyrinogen IX + 2 CO2 + 2 L-Methionine + 2 5'-Deoxyadenosine (R06895, EC 1.3.98.3). Catalysed by oxygen-independent coproporphyrinogen III oxidase: LJPFL01_4232.
9) Protoporphyrinogen IX <=> Protoporphyrin. Protoporphyrinogen IX + 3 Quinone <=> Protoporphyrin + 3 Hydroquinone (R09489, EC 1.3.5.3). Catalysed by menaquinone-dependent protoporphyrinogen oxidase: LJPFL01_4061.
10) Protoporphyrin <=> Heme. Protoporphyrin + Fe2+ <=> Heme + 2 H+ (R00310, EC 4.98.1.1). Catalysed by protoporphyrin/coproporphyrin ferrochelatase: LJPFL01_1039.

Valine/isoleucine biosynthesis, pyruvate => valine / 2-oxobutanoate => isoleucine (module M00019, complete in this genome):
1) Pyruvate <=> (S)-2-Acetolactate. (S)-2-Acetolactate + CO2 <=> 2 Pyruvate (R00226, EC 2.2.1.6). Catalysed by acetolactate synthase I/II/III large subunit: LJPFL01_0028, LJPFL01_0714, LJPFL01_4134; acetolactate synthase I/III small subunit: LJPFL01_0029, LJPFL01_0715; acetolactate synthase II small subunit: LJPFL01_4133.
2) (S)-2-Acetolactate <=> 3-Hydroxy-3-methyl-2-oxobutanoic acid (R05071, EC 1.1.1.86). Catalysed by ketol-acid reductoisomerase: LJPFL01_4128.
3) 3-Hydroxy-3-methyl-2-oxobutanoic acid <=> (R)-2,3-Dihydroxy-3-methylbutanoate. (R)-2,3-Dihydroxy-3-methylbutanoate + NADP+ <=> 3-Hydroxy-3-methyl-2-oxobutanoic acid + NADPH + H+ (R04440, EC 1.1.1.86). Catalysed by ketol-acid reductoisomerase: LJPFL01_4128.
Alternative to steps 2-3: (S)-2-Acetolactate => (R)-2,3-Dihydroxy-3-methylbutanoate. (R)-2,3-Dihydroxy-3-methylbutanoate + NADP+ <=> (S)-2-Acetolactate + NADPH + H+ (R04439, EC 1.1.1.86). Catalysed by ketol-acid reductoisomerase: LJPFL01_4128.
4) (R)-2,3-Dihydroxy-3-methylbutanoate <=> 3-Methyl-2-oxobutanoic acid. (R)-2,3-Dihydroxy-3-methylbutanoate <=> 3-Methyl-2-oxobutanoic acid + H2O (R04441, EC 4.2.1.9). Catalysed by dihydroxy-acid dehydratase: LJPFL01_4131.
5) 3-Methyl-2-oxobutanoic acid <=> L-Valine. L-Valine + 2-Oxoglutarate <=> 3-Methyl-2-oxobutanoic acid + L-Glutamate (R01214, EC 2.6.1.42). Catalysed by branched-chain amino acid aminotransferase: LJPFL01_4132.
6) New starting compound: 2-Oxobutanoate <=> (S)-2-Aceto-2-hydroxybutanoate. Pyruvate + 2-Oxobutanoate <=> (S)-2-Aceto-2-hydroxybutanoate + CO2 (R08648, EC 2.2.1.6). Catalysed by acetolactate synthase I/II/III large subunit: LJPFL01_0028, LJPFL01_0714, LJPFL01_4134; acetolactate synthase I/III small subunit: LJPFL01_0029, LJPFL01_0715; acetolactate synthase II small subunit: LJPFL01_4133.
7) (S)-2-Aceto-2-hydroxybutanoate <=> (R)-3-Hydroxy-3-methyl-2-oxopentanoate (R05069, EC 1.1.1.86). Catalysed by ketol-acid reductoisomerase: LJPFL01_4128.
8) (R)-3-Hydroxy-3-methyl-2-oxopentanoate <=> (R)-2,3-Dihydroxy-3-methylpentanoate. (R)-2,3-Dihydroxy-3-methylpentanoate + NADP+ <=> (R)-3-Hydroxy-3-methyl-2-oxopentanoate + NADPH + H+ (R05068, EC 1.1.1.86). Catalysed by ketol-acid reductoisomerase: LJPFL01_4128.
9) (R)-2,3-Dihydroxy-3-methylpentanoate <=> (S)-3-Methyl-2-oxopentanoic acid. (R)-2,3-Dihydroxy-3-methylpentanoate <=> (S)-3-Methyl-2-oxopentanoic acid + H2O (R05070, EC 4.2.1.9). Catalysed by dihydroxy-acid dehydratase: LJPFL01_4131.
10) (S)-3-Methyl-2-oxopentanoic acid <=> L-Isoleucine. L-Isoleucine + 2-Oxoglutarate <=> (S)-3-Methyl-2-oxopentanoic acid + L-Glutamate (R02199, EC 2.6.1.42). Catalysed by branched-chain amino acid aminotransferase: LJPFL01_4132.

Histidine biosynthesis, PRPP => histidine (module M00026, complete in this genome):
1) 5-Phospho-alpha-D-ribose 1-diphosphate <=> 1-(5-Phospho-D-ribosyl)-ATP. 1-(5-Phospho-D-ribosyl)-ATP + Diphosphate <=> ATP + 5-Phospho-alpha-D-ribose 1-diphosphate (R01071, EC 2.4.2.17). Catalysed by ATP phosphoribosyltransferase: LJPFL01_2694.
2) 1-(5-Phospho-D-ribosyl)-ATP <=> Phosphoribosyl-AMP. 1-(5-Phospho-D-ribosyl)-ATP + H2O <=> Phosphoribosyl-AMP + Diphosphate (R04035, EC 3.6.1.31). Catalysed by phosphoribosyl-AMP cyclohydrolase / phosphoribosyl-ATP pyrophosphohydrolase: LJPFL01_2701.
3) Phosphoribosyl-AMP <=> 5-(5-Phospho-D-ribosylaminoformimino)-1-(5-phosphoribosyl)-imidazole-4-carboxamide. Phosphoribosyl-AMP + H2O <=> 5-(5-Phospho-D-ribosylaminoformimino)-1-(5-phosphoribosyl)-imidazole-4-carboxamide (R04037, EC 3.5.4.19). Catalysed by phosphoribosyl-AMP cyclohydrolase / phosphoribosyl-ATP pyrophosphohydrolase: LJPFL01_2701.
4) 5-(5-Phospho-D-ribosylaminoformimino)-1-(5-phosphoribosyl)-imidazole-4-carboxamide <=> N-(5'-Phospho-D-1'-ribulosylformimino)-5-amino-1-(5''-phospho-D-ribosyl)-4-imidazolecarboxamide (R04640, EC 5.3.1.16). Catalysed by phosphoribosylformimino-5-aminoimidazole carboxamide ribotide isomerase: LJPFL01_2699.
5) N-(5'-Phospho-D-1'-ribulosylformimino)-5-amino-1-(5''-phospho-D-ribosyl)-4-imidazolecarboxamide <=> D-erythro-1-(Imidazol-4-yl)glycerol 3-phosphate. N-(5'-Phospho-D-1'-ribulosylformimino)-5-amino-1-(5''-phospho-D-ribosyl)-4-imidazolecarboxamide + L-Glutamine <=> D-erythro-1-(Imidazol-4-yl)glycerol 3-phosphate + 1-(5'-Phosphoribosyl)-5-amino-4-imidazolecarboxamide + L-Glutamate (R04558, EC 4.3.2.10). Catalysed by imidazole glycerol-phosphate synthase subunit HisF: LJPFL01_2700; imidazole glycerol-phosphate synthase subunit HisH: LJPFL01_2698.
6) D-erythro-1-(Imidazol-4-yl)glycerol 3-phosphate <=> 3-(Imidazol-4-yl)-2-oxopropyl phosphate. D-erythro-1-(Imidazol-4-yl)glycerol 3-phosphate <=> 3-(Imidazol-4-yl)-2-oxopropyl phosphate + H2O (R03457, EC 4.2.1.19). Catalysed by imidazoleglycerol-phosphate dehydratase / histidinol-phosphatase: LJPFL01_2697.
7) 3-(Imidazol-4-yl)-2-oxopropyl phosphate <=> L-Histidinol phosphate. L-Histidinol phosphate + 2-Oxoglutarate <=> 3-(Imidazol-4-yl)-2-oxopropyl phosphate + L-Glutamate (R03243, EC 2.6.1.9). Catalysed by histidinol-phosphate aminotransferase: LJPFL01_2696.
8) L-Histidinol phosphate <=> L-Histidinol. L-Histidinol phosphate + H2O <=> L-Histidinol + Orthophosphate (R03013, EC 3.1.3.15). Catalysed by imidazoleglycerol-phosphate dehydratase / histidinol-phosphatase: LJPFL01_2697.
9) L-Histidinol <=> L-Histidinal. L-Histidinol + NAD+ <=> L-Histidinal + NADH + H+ (R03012, EC 1.1.1.23). Catalysed by histidinol dehydrogenase: LJPFL01_2695.
10) L-Histidinal <=> L-Histidine. L-Histidinal + H2O + NAD+ <=> L-Histidine + NADH + H+ (R01163, EC 1.1.1.23). Catalysed by histidinol dehydrogenase: LJPFL01_2695.

Riboflavin biosynthesis, plants and bacteria, GTP => riboflavin/FMN/FAD (module M00125, complete in this genome):
1) GTP <=> 2,5-Diamino-6-(5-phospho-D-ribosylamino)pyrimidin-4(3H)-one. GTP + 4 H2O <=> Formate + 2,5-Diamino-6-(5-phospho-D-ribosylamino)pyrimidin-4(3H)-one + 2 Orthophosphate (R00425, EC 3.5.4.25). Catalysed by GTP cyclohydrolase II: LJPFL01_2304.
2) 2,5-Diamino-6-(5-phospho-D-ribosylamino)pyrimidin-4(3H)-one <=> 5-Amino-6-(5'-phosphoribosylamino)uracil. 2,5-Diamino-6-(5-phospho-D-ribosylamino)pyrimidin-4(3H)-one + H2O <=> 5-Amino-6-(5'-phosphoribosylamino)uracil + Ammonia (R03459, EC 3.5.4.26). Catalysed by diaminohydroxyphosphoribosylaminopyrimidine deaminase / 5-amino-6-(5-phosphoribosylamino)uracil reductase: LJPFL01_0960.
3) 5-Amino-6-(5'-phosphoribosylamino)uracil <=> 5-Amino-6-(5'-phospho-D-ribitylamino)uracil. 5-Amino-6-(5'-phospho-D-ribitylamino)uracil + NADP+ <=> 5-Amino-6-(5'-phosphoribosylamino)uracil + NADPH + H+ (R03458, EC 1.1.1.193). Catalysed by diaminohydroxyphosphoribosylaminopyrimidine deaminase / 5-amino-6-(5-phosphoribosylamino)uracil reductase: LJPFL01_0960.
4) 5-Amino-6-(5'-phospho-D-ribitylamino)uracil <=> 5-Amino-6-(1-D-ribitylamino)uracil. 5-Amino-6-(5'-phospho-D-ribitylamino)uracil + H2O <=> 5-Amino-6-(1-D-ribitylamino)uracil + Orthophosphate (R07280, EC 3.1.3.104). Catalysed by FMN hydrolase / 5-amino-6-(5-phospho-D-ribitylamino)uracil phosphatase: LJPFL01_1402; FMN hydrolase / 5-amino-6-(5-phospho-D-ribitylamino)uracil phosphatase: LJPFL01_4099.
5) New starting compound: D-Ribulose 5-phosphate <=> L-3,4-Dihydroxybutan-2-one 4-phosphate. D-Ribulose 5-phosphate <=> L-3,4-Dihydroxybutan-2-one 4-phosphate + Formate (R07281, EC 4.1.99.12). Catalysed by 3,4-dihydroxy 2-butanone 4-phosphate synthase: LJPFL01_3550.
6) 5-Amino-6-(1-D-ribitylamino)uracil + L-3,4-Dihydroxybutan-2-one 4-phosphate <=> 6,7-Dimethyl-8-(D-ribityl)lumazine. 5-Amino-6-(1-D-ribitylamino)uracil + L-3,4-Dihydroxybutan-2-one 4-phosphate <=> 6,7-Dimethyl-8-(D-ribityl)lumazine + 2 H2O + Orthophosphate (R04457, EC 2.5.1.78). Catalysed by 6,7-dimethyl-8-ribityllumazine synthase: LJPFL01_0961.
7) 6,7-Dimethyl-8-(D-ribityl)lumazine <=> Riboflavin. 2 6,7-Dimethyl-8-(D-ribityl)lumazine <=> Riboflavin + 5-Amino-6-(1-D-ribitylamino)uracil (R00066, EC 2.5.1.9). Catalysed by riboflavin synthase: LJPFL01_1844.
8) Riboflavin <=> FMN. ATP + Riboflavin <=> ADP + FMN (R00549, EC 2.7.1.26). Catalysed by riboflavin kinase / FMN adenylyltransferase: LJPFL01_0661.
9) FMN <=> FAD. ATP + FMN <=> Diphosphate + FAD (R00161, EC 2.7.7.2). Catalysed by riboflavin kinase / FMN adenylyltransferase: LJPFL01_0661.

Menaquinone biosynthesis, chorismate (+ polyprenyl-PP) => menaquinol (module M00116, complete in this genome):
1) Chorismate <=> Isochorismate (R01717, EC 5.4.4.2). Catalysed by isochorismate synthase: LJPFL01_1166; menaquinone-specific isochorismate synthase: LJPFL01_2886.
2) Isochorismate <=> 2-Succinyl-5-enolpyruvyl-6-hydroxy-3-cyclohexene-1-carboxylate. Isochorismate + 2-Oxoglutarate <=> 2-Succinyl-5-enolpyruvyl-6-hydroxy-3-cyclohexene-1-carboxylate + CO2 (R08165, EC 2.2.1.9). Catalysed by 2-succinyl-5-enolpyruvyl-6-hydroxy-3-cyclohexene-1-carboxylate synthase: LJPFL01_2885.
3) 2-Succinyl-5-enolpyruvyl-6-hydroxy-3-cyclohexene-1-carboxylate <=> (1R,6R)-6-Hydroxy-2-succinylcyclohexa-2,4-diene-1-carboxylate. 2-Succinyl-5-enolpyruvyl-6-hydroxy-3-cyclohexene-1-carboxylate <=> (1R,6R)-6-Hydroxy-2-succinylcyclohexa-2,4-diene-1-carboxylate + Pyruvate (R08166, EC 4.2.99.20). Catalysed by 2-succinyl-6-hydroxy-2,4-cyclohexadiene-1-carboxylate synthase: LJPFL01_2884.
4) (1R,6R)-6-Hydroxy-2-succinylcyclohexa-2,4-diene-1-carboxylate <=> 2-Succinylbenzoate. 2-Succinylbenzoate + H2O <=> (1R,6R)-6-Hydroxy-2-succinylcyclohexa-2,4-diene-1-carboxylate (R04031, EC 4.2.1.113). Catalysed by o-succinylbenzoate synthase: LJPFL01_2882.
5) 2-Succinylbenzoate <=> 2-Succinylbenzoyl-CoA. ATP + 2-Succinylbenzoate + CoA <=> AMP + Diphosphate + 2-Succinylbenzoyl-CoA (R04030, EC 6.2.1.26). Catalysed by o-succinylbenzoate---CoA ligase: LJPFL01_2881.
6) 2-Succinylbenzoyl-CoA <=> 1,4-Dihydroxy-2-naphthoyl-CoA. 2-Succinylbenzoyl-CoA <=> 1,4-Dihydroxy-2-naphthoyl-CoA + H2O (R07263, EC 4.1.3.36). Catalysed by naphthoate synthase: LJPFL01_2883.
7) 1,4-Dihydroxy-2-naphthoyl-CoA <=> 1,4-Dihydroxy-2-naphthoate. 1,4-Dihydroxy-2-naphthoyl-CoA + H2O <=> 1,4-Dihydroxy-2-naphthoate + CoA (R07262, EC 3.1.2.28). Catalysed by 1,4-dihydroxy-2-naphthoyl-CoA hydrolase: LJPFL01_1784.
8) 1,4-Dihydroxy-2-naphthoate + all-trans-Polyprenyl diphosphate <=> Demethylmenaquinol. all-trans-Polyprenyl diphosphate + 1,4-Dihydroxy-2-naphthoate <=> Demethylmenaquinol + Diphosphate + CO2 (R10757, EC 2.5.1.74). Catalysed by 1,4-dihydroxy-2-naphthoate polyprenyltransferase: LJPFL01_4171.
9) Demethylmenaquinol <=> Menaquinol. Demethylmenaquinol + S-Adenosyl-L-methionine <=> Menaquinol + S-Adenosyl-L-homocysteine (R09736, EC 2.1.1.163). Catalysed by demethylmenaquinone methyltransferase / 2-methoxy-6-polyprenyl-1,4-benzoquinol methylase: LJPFL01_4076.

Ubiquinone biosynthesis, prokaryotes, chorismate (+ polyprenyl-PP) => ubiquinol (module M00117, complete in this genome):
1) Chorismate <=> 4-Hydroxybenzoate. 4-Hydroxybenzoate + Pyruvate <=> Chorismate (R01302, EC 4.1.3.40). Catalysed by chorismate lyase: LJPFL01_0243.
2) 4-Hydroxybenzoate + all-trans-Polyprenyl diphosphate <=> 4-Hydroxy-3-polyprenylbenzoate. all-trans-Polyprenyl diphosphate + 4-Hydroxybenzoate <=> 4-Hydroxy-3-polyprenylbenzoate + Diphosphate (R05000, EC 2.5.1.39). Catalysed by 4-hydroxybenzoate polyprenyltransferase: LJPFL01_0244.
3) 4-Hydroxy-3-polyprenylbenzoate <=> 2-Polyprenylphenol. 2-Polyprenylphenol + CO2 <=> 4-Hydroxy-3-polyprenylbenzoate (R04985, EC 4.1.1.98). Catalysed by 4-hydroxy-3-polyprenylbenzoate decarboxylase: LJPFL01_4068; flavin prenyltransferase: LJPFL01_2933.
4) 2-Polyprenylphenol <=> 2-Polyprenyl-6-hydroxyphenol. 2-Polyprenylphenol + NADPH + H+ + Oxygen <=> 2-Polyprenyl-6-hydroxyphenol + NADP+ + H2O (R08768, EC 1.14.13.240). Catalysed by 2-polyprenylphenol 6-hydroxylase: LJPFL01_3401.
5) 2-Polyprenyl-6-hydroxyphenol <=> 2-Polyprenyl-6-methoxyphenol. 2-Polyprenyl-6-hydroxyphenol + S-Adenosyl-L-methionine <=> 2-Polyprenyl-6-methoxyphenol + S-Adenosyl-L-homocysteine (R08769, EC 2.1.1.222). Catalysed by 2-polyprenyl-6-hydroxyphenyl methylase / 3-demethylubiquinone-9 3-methyltransferase: LJPFL01_2871.
6) 2-Polyprenyl-6-methoxyphenol <=> 2-Methoxy-6-all-trans-polyprenyl-1,4-benzoquinol. 2-Polyprenyl-6-methoxyphenol + Oxygen <=> 2-Methoxy-6-all-trans-polyprenyl-1,4-benzoquinol + H2O (R12658, EC 1.14.13.-). Catalysed by 2-octaprenyl-6-methoxyphenol hydroxylase: LJPFL01_3402.
7) 2-Methoxy-6-all-trans-polyprenyl-1,4-benzoquinol <=> 5-Methoxy-2-methyl-3-(all-trans-polyprenyl)benzene-1,4-diol. S-Adenosyl-L-methionine + 2-Methoxy-6-all-trans-polyprenyl-1,4-benzoquinol <=> S-Adenosyl-L-homocysteine + 5-Methoxy-2-methyl-3-(all-trans-polyprenyl)benzene-1,4-diol (R09737, EC 2.1.1.201). Catalysed by demethylmenaquinone methyltransferase / 2-methoxy-6-polyprenyl-1,4-benzoquinol methylase: LJPFL01_4076.
8) 5-Methoxy-2-methyl-3-(all-trans-polyprenyl)benzene-1,4-diol <=> 3-Demethylubiquinol. 5-Methoxy-2-methyl-3-(all-trans-polyprenyl)benzene-1,4-diol + Reduced acceptor + Oxygen <=> 3-Demethylubiquinol + Acceptor + H2O (R12067, EC 1.14.99.60). Catalysed by 3-demethoxyubiquinol 3-hydroxylase: LJPFL01_1242.
9) 3-Demethylubiquinol <=> Ubiquinol. S-Adenosyl-L-methionine + 3-Demethylubiquinol <=> S-Adenosyl-L-homocysteine + Ubiquinol (R12657, EC 2.1.1.64). Catalysed by 2-polyprenyl-6-hydroxyphenyl methylase / 3-demethylubiquinone-9 3-methyltransferase: LJPFL01_2871.

C5 isoprenoid biosynthesis, non-mevalonate pathway (module M00096, complete in this genome):
1) D-Glyceraldehyde 3-phosphate + Pyruvate <=> 1-Deoxy-D-xylulose 5-phosphate. Pyruvate + D-Glyceraldehyde 3-phosphate <=> 1-Deoxy-D-xylulose 5-phosphate + CO2 (R05636, EC 2.2.1.7). Catalysed by 1-deoxy-D-xylulose-5-phosphate synthase: LJPFL01_0965.
2) 1-Deoxy-D-xylulose 5-phosphate <=> 2-C-Methyl-D-erythritol 4-phosphate. 2-C-Methyl-D-erythritol 4-phosphate + NADP+ <=> 1-Deoxy-D-xylulose 5-phosphate + NADPH + H+ (R05688, EC 1.1.1.267). Catalysed by 1-deoxy-D-xylulose-5-phosphate reductoisomerase: LJPFL01_0800.
3) 2-C-Methyl-D-erythritol 4-phosphate <=> 4-(Cytidine 5'-diphospho)-2-C-methyl-D-erythritol. 2-C-Methyl-D-erythritol 4-phosphate + CTP <=> 4-(Cytidine 5'-diphospho)-2-C-methyl-D-erythritol + Diphosphate (R05633, EC 2.7.7.60). Catalysed by 2-C-methyl-D-erythritol 4-phosphate cytidylyltransferase: LJPFL01_3267.
4) 4-(Cytidine 5'-diphospho)-2-C-methyl-D-erythritol <=> 2-Phospho-4-(cytidine 5'-diphospho)-2-C-methyl-D-erythritol. 4-(Cytidine 5'-diphospho)-2-C-methyl-D-erythritol + ATP <=> 2-Phospho-4-(cytidine 5'-diphospho)-2-C-methyl-D-erythritol + ADP (R05634, EC 2.7.1.148). Catalysed by 4-diphosphocytidyl-2-C-methyl-D-erythritol kinase: LJPFL01_2376.
5) 2-Phospho-4-(cytidine 5'-diphospho)-2-C-methyl-D-erythritol <=> 2-C-Methyl-D-erythritol 2,4-cyclodiphosphate. 2-Phospho-4-(cytidine 5'-diphospho)-2-C-methyl-D-erythritol <=> 2-C-Methyl-D-erythritol 2,4-cyclodiphosphate + CMP (R05637, EC 4.6.1.12). Catalysed by 2-C-methyl-D-erythritol 2,4-cyclodiphosphate synthase: LJPFL01_3266.
6) 2-C-Methyl-D-erythritol 2,4-cyclodiphosphate <=> 1-Hydroxy-2-methyl-2-butenyl 4-diphosphate. 2-C-Methyl-D-erythritol 2,4-cyclodiphosphate + 2 Reduced ferredoxin <=> 1-Hydroxy-2-methyl-2-butenyl 4-diphosphate + H2O + 2 Oxidized ferredoxin (R08689, EC 1.17.7.1). Catalysed by (E)-4-hydroxy-3-methylbut-2-enyl-diphosphate synthase: LJPFL01_3055. Alternatively: 1-Hydroxy-2-methyl-2-butenyl 4-diphosphate + H2O + Oxidized flavodoxin <=> 2-C-Methyl-D-erythritol 2,4-cyclodiphosphate + Reduced flavodoxin (R10859, EC 1.17.7.3). Catalysed by (E)-4-hydroxy-3-methylbut-2-enyl-diphosphate synthase: LJPFL01_3055.
7) 1-Hydroxy-2-methyl-2-butenyl 4-diphosphate <=> Isopentenyl diphosphate. 1-Hydroxy-2-methyl-2-butenyl 4-diphosphate + 2 Reduced ferredoxin + 2 H+ <=> Isopentenyl diphosphate + 2 Oxidized ferredoxin + H2O (R05884, EC 1.17.7.4). Catalysed by 4-hydroxy-3-methylbut-2-en-1-yl diphosphate reductase: LJPFL01_0665.
8) Isopentenyl diphosphate <=> Dimethylallyl diphosphate (R01123, EC 5.3.3.2). Catalysed by isopentenyl-diphosphate Delta-isomerase: LJPFL01_3382.

Siroheme biosynthesis, glutamyl-tRNA => siroheme (module M00846, complete in this genome):
1) L-Glutamyl-tRNA(Glu) <=> (S)-4-Amino-5-oxopentanoate. Reaction R04109 (LJPFL01_2374), as in step 2 of module M00121.
2) (S)-4-Amino-5-oxopentanoate <=> 5-Aminolevulinate. Reaction R02272 (LJPFL01_0783), as in step 3 of module M00121.
3) 5-Aminolevulinate <=> Porphobilinogen. Reaction R00036 (LJPFL01_0911), as in step 4 of module M00121.
4) Porphobilinogen <=> Hydroxymethylbilane. Reaction R00084 (LJPFL01_4106), as in step 5 of module M00121.
5) Hydroxymethylbilane <=> Uroporphyrinogen III. Reaction R03165 (LJPFL01_4107), as in step 6 of module M00121.
6) Uroporphyrinogen III <=> Precorrin 2. 2 S-Adenosyl-L-methionine + Uroporphyrinogen III <=> 2 S-Adenosyl-L-homocysteine + Precorrin 2 (R03194, EC 2.1.1.107). Catalysed by uroporphyrin-III C-methyltransferase / precorrin-2 dehydrogenase / sirohydrochlorin ferrochelatase: LJPFL01_3900; uroporphyrin-III C-methyltransferase: LJPFL01_4108.
7) Precorrin 2 <=> Sirohydrochlorin. Precorrin 2 + NAD+ <=> Sirohydrochlorin + NADH + H+ (R03947, EC 1.3.1.76). Catalysed by uroporphyrin-III C-methyltransferase / precorrin-2 dehydrogenase / sirohydrochlorin ferrochelatase: LJPFL01_3900.
8) Sirohydrochlorin <=> Siroheme. Siroheme + 2 H+ <=> Fe2+ + Sirohydrochlorin (R02864, EC 4.99.1.4). Catalysed by uroporphyrin-III C-methyltransferase / precorrin-2 dehydrogenase / sirohydrochlorin ferrochelatase: LJPFL01_3900.

Ubiquinone biosynthesis, O2-independent, prokaryotes, chorismate (+ polyprenyl-PP) => ubiquinol (module M00989, complete in this genome):
1) Chorismate <=> 4-Hydroxybenzoate. Reaction R01302 (LJPFL01_0243), as in step 1 of module M00117.
2) 4-Hydroxybenzoate + all-trans-Polyprenyl diphosphate <=> 4-Hydroxy-3-polyprenylbenzoate. Reaction R05000 (LJPFL01_0244), as in step 2 of module M00117.
3) 4-Hydroxy-3-polyprenylbenzoate <=> 2-Polyprenylphenol. Reaction R04985 (LJPFL01_4068, LJPFL01_2933), as in step 3 of module M00117.
4) 2-Polyprenylphenol <=> 2-Polyprenyl-6-hydroxyphenol. 2-Polyprenylphenol + Prephenate + Acceptor <=> 2-Polyprenyl-6-hydroxyphenol + Phenylpyruvate + CO2 + Reduced acceptor (R13439, EC 1.97.1.15). Catalysed by 2-(all-trans-polyprenyl)phenol 6-hydroxylase (prephenate) UbiU: LJPFL01_3698; 2-(all-trans-polyprenyl)phenol 6-hydroxylase (prephenate) UbiV: LJPFL01_3699.
5) 2-Polyprenyl-6-hydroxyphenol <=> 2-Polyprenyl-6-methoxyphenol. Reaction R08769 (LJPFL01_2871), as in step 5 of module M00117.
6) 2-Polyprenyl-6-methoxyphenol <=> 2-Methoxy-6-all-trans-polyprenyl-1,4-benzoquinol. 2-Polyprenyl-6-methoxyphenol + Prephenate + Acceptor <=> 2-Methoxy-6-all-trans-polyprenyl-1,4-benzoquinol + Phenylpyruvate + CO2 + Reduced acceptor (R13440, EC 1.97.1.15). Catalysed by 2-(all-trans-polyprenyl)phenol 6-hydroxylase (prephenate) UbiU: LJPFL01_3698; 2-(all-trans-polyprenyl)phenol 6-hydroxylase (prephenate) UbiV: LJPFL01_3699.
7) 2-Methoxy-6-all-trans-polyprenyl-1,4-benzoquinol <=> 5-Methoxy-2-methyl-3-(all-trans-polyprenyl)benzene-1,4-diol. Reaction R09737 (LJPFL01_4076), as in step 7 of module M00117.
8) 5-Methoxy-2-methyl-3-(all-trans-polyprenyl)benzene-1,4-diol <=> 3-Demethylubiquinol. 5-Methoxy-2-methyl-3-(all-trans-polyprenyl)benzene-1,4-diol + Prephenate + Acceptor <=> 3-Demethylubiquinol + Phenylpyruvate + CO2 + Reduced acceptor (R13441, EC 1.97.1.15). Catalysed by 2-(all-trans-polyprenyl)phenol 6-hydroxylase (prephenate) UbiU: LJPFL01_3698; 2-(all-trans-polyprenyl)phenol 6-hydroxylase (prephenate) UbiV: LJPFL01_3699.
9) 3-Demethylubiquinol <=> Ubiquinol. Reaction R12657 (LJPFL01_2871), as in step 9 of module M00117.

Shikimate pathway, phosphoenolpyruvate + erythrose-4P => chorismate (module M00022, complete in this genome):
1) Phosphoenolpyruvate + D-Erythrose 4-phosphate <=> 2-Dehydro-3-deoxy-D-arabino-heptonate 7-phosphate. Phosphoenolpyruvate + D-Erythrose 4-phosphate + H2O <=> 2-Dehydro-3-deoxy-D-arabino-heptonate 7-phosphate + Orthophosphate (R01826, EC 2.5.1.54). Catalysed by 3-deoxy-7-phosphoheptulonate synthase: LJPFL01_1305, LJPFL01_1773, LJPFL01_3135.
2) 2-Dehydro-3-deoxy-D-arabino-heptonate 7-phosphate <=> 3-Dehydroquinate. 2-Dehydro-3-deoxy-D-arabino-heptonate 7-phosphate <=> 3-Dehydroquinate + Orthophosphate (R03083, EC 4.2.3.4). Catalysed by 3-dehydroquinate synthase: LJPFL01_3907.
3) 3-Dehydroquinate <=> 3-Dehydroshikimate. 3-Dehydroquinate <=> 3-Dehydroshikimate + H2O (R03084, EC 4.2.1.10). Catalysed by 3-dehydroquinate dehydratase II: LJPFL01_3797.
4) 3-Dehydroshikimate <=> Shikimate. Shikimate + NADP+ <=> 3-Dehydroshikimate + NADPH + H+ (R02413, EC 1.1.1.25). Catalysed by shikimate dehydrogenase: LJPFL01_3818.
5) Shikimate <=> Shikimate 3-phosphate. ATP + Shikimate <=> ADP + Shikimate 3-phosphate (R02412, EC 2.7.1.71). Catalysed by shikimate kinase: LJPFL01_0932, LJPFL01_3908.
6) Shikimate 3-phosphate <=> 5-O-(1-Carboxyvinyl)-3-phosphoshikimate. Phosphoenolpyruvate + Shikimate 3-phosphate <=> Orthophosphate + 5-O-(1-Carboxyvinyl)-3-phosphoshikimate (R03460, EC 2.5.1.19). Catalysed by 3-phosphoshikimate 1-carboxyvinyltransferase: LJPFL01_1467.
7) 5-O-(1-Carboxyvinyl)-3-phosphoshikimate <=> Chorismate. 5-O-(1-Carboxyvinyl)-3-phosphoshikimate <=> Chorismate + Orthophosphate (R01714, EC 4.2.3.5). Catalysed by chorismate synthase: LJPFL01_2952.

Tryptophan biosynthesis, chorismate => tryptophan (module M00023, complete in this genome):
1) Chorismate <=> Anthranilate. Chorismate + Ammonia <=> Anthranilate + Pyruvate + H2O (R00985, EC 4.1.3.27). Catalysed by anthranilate synthase component I: LJPFL01_2317; anthranilate synthase/phosphoribosyltransferase: LJPFL01_2318. Alternatively: Chorismate + L-Glutamine <=> Anthranilate + Pyruvate + L-Glutamate (R00986, EC 4.1.3.27). Catalysed by anthranilate synthase component I: LJPFL01_2317; anthranilate synthase/phosphoribosyltransferase: LJPFL01_2318.
2) Anthranilate <=> N-(5-Phospho-D-ribosyl)anthranilate. N-(5-Phospho-D-ribosyl)anthranilate + Diphosphate <=> Anthranilate + 5-Phospho-alpha-D-ribose 1-diphosphate (R01073, EC 2.4.2.18). Catalysed by anthranilate synthase/phosphoribosyltransferase: LJPFL01_2318.
3) N-(5-Phospho-D-ribosyl)anthranilate <=> 1-(2-Carboxyphenylamino)-1-deoxy-D-ribulose 5-phosphate (R03509, EC 5.3.1.24). Catalysed by indole-3-glycerol phosphate synthase / phosphoribosylanthranilate isomerase: LJPFL01_2319.
4) 1-(2-Carboxyphenylamino)-1-deoxy-D-ribulose 5-phosphate <=> Indoleglycerol phosphate. 1-(2-Carboxyphenylamino)-1-deoxy-D-ribulose 5-phosphate <=> Indoleglycerol phosphate + CO2 + H2O (R03508, EC 4.1.1.48). Catalysed by indole-3-glycerol phosphate synthase / phosphoribosylanthranilate isomerase: LJPFL01_2319.
5) Indoleglycerol phosphate <=> L-Tryptophan. L-Serine + Indoleglycerol phosphate <=> L-Tryptophan + D-Glyceraldehyde 3-phosphate + H2O (R02722, EC 4.2.1.20). Catalysed by tryptophan synthase alpha chain: LJPFL01_2321; tryptophan synthase beta chain: LJPFL01_2320.

Glyoxylate cycle (module M00012, complete in this genome):
1) Acetyl-CoA + Oxaloacetate <=> Citrate. Citrate + CoA <=> Acetyl-CoA + H2O + Oxaloacetate (R00351, EC 2.3.3.1). Catalysed by citrate synthase: LJPFL01_1277.
2) Citrate <=> cis-Aconitate. Citrate <=> cis-Aconitate + H2O (R01325, EC 4.2.1.3). Catalysed by aconitate hydratase: LJPFL01_2305; aconitate hydratase 2 / 2-methylisocitrate dehydratase: LJPFL01_0755.
3) cis-Aconitate <=> Isocitrate. Isocitrate <=> cis-Aconitate + H2O (R01900, EC 4.2.1.3). Catalysed by aconitate hydratase: LJPFL01_2305; aconitate hydratase 2 / 2-methylisocitrate dehydratase: LJPFL01_0755.
4) Isocitrate <=> Glyoxylate. Isocitrate <=> Succinate + Glyoxylate (R00479, EC 4.1.3.1). Catalysed by isocitrate/methylisocitrate lyase: LJPFL01_0219.
5) Acetyl-CoA + Glyoxylate <=> (S)-Malate. (S)-Malate + CoA <=> Acetyl-CoA + H2O + Glyoxylate (R00472, EC 2.3.3.9). Catalysed by malate synthase: LJPFL01_0218.
6) (S)-Malate <=> Oxaloacetate. (S)-Malate + NAD+ <=> Oxaloacetate + NADH + H+ (R00342, EC 1.1.1.37). Catalysed by malate dehydrogenase: LJPFL01_3775.

Threonine biosynthesis, aspartate => homoserine => threonine (module M00018, complete in this genome):
1) L-Aspartate <=> 4-Phospho-L-aspartate. ATP + L-Aspartate <=> ADP + 4-Phospho-L-aspartate (R00480, EC 2.7.2.4). Catalysed by aspartate kinase: LJPFL01_0230; bifunctional aspartokinase / homoserine dehydrogenase 1: LJPFL01_0642; bifunctional aspartokinase / homoserine dehydrogenase 2: LJPFL01_4162.
2) 4-Phospho-L-aspartate <=> L-Aspartate 4-semialdehyde. L-Aspartate 4-semialdehyde + Orthophosphate + NADP+ <=> 4-Phospho-L-aspartate + NADPH + H+ (R02291, EC 1.2.1.11). Catalysed by aspartate-semialdehyde dehydrogenase: LJPFL01_3946.
3) L-Aspartate 4-semialdehyde <=> L-Homoserine. L-Homoserine + NAD+ <=> L-Aspartate 4-semialdehyde + NADH + H+ (R01773, EC 1.1.1.3). Catalysed by bifunctional aspartokinase / homoserine dehydrogenase 1: LJPFL01_0642; bifunctional aspartokinase / homoserine dehydrogenase 2: LJPFL01_4162. Alternatively: L-Homoserine + NADP+ <=> L-Aspartate 4-semialdehyde + NADPH + H+ (R01775, EC 1.1.1.3). Catalysed by bifunctional aspartokinase / homoserine dehydrogenase 1: LJPFL01_0642; bifunctional aspartokinase / homoserine dehydrogenase 2: LJPFL01_4162.
4) L-Homoserine <=> O-Phospho-L-homoserine. ATP + L-Homoserine <=> ADP + O-Phospho-L-homoserine (R01771, EC 2.7.1.39). Catalysed by homoserine kinase: LJPFL01_0643.
5) O-Phospho-L-homoserine <=> L-Threonine. O-Phospho-L-homoserine + H2O <=> L-Threonine + Orthophosphate (R01466, EC 4.2.3.1). Catalysed by threonine synthase: LJPFL01_0644.

Pantothenate biosynthesis, valine/L-aspartate => pantothenate (module M00119, complete in this genome):
1) L-Valine <=> 3-Methyl-2-oxobutanoic acid. Reaction R01214 (LJPFL01_4132), as in step 5 of module M00019.
2) 3-Methyl-2-oxobutanoic acid <=> 2-Dehydropantoate. 5,10-Methylenetetrahydrofolate + 3-Methyl-2-oxobutanoic acid + H2O <=> Tetrahydrofolate + 2-Dehydropantoate (R01226, EC 2.1.2.11). Catalysed by 3-methyl-2-oxobutanoate hydroxymethyltransferase: LJPFL01_0770.
3) 2-Dehydropantoate <=> (R)-Pantoate. (R)-Pantoate + NADP+ <=> 2-Dehydropantoate + NADPH + H+ (R02472, EC 1.1.1.169). Catalysed by 2-dehydropantoate 2-reductase: LJPFL01_0974, LJPFL01_2386.
4) New starting compound: L-Aspartate <=> beta-Alanine. L-Aspartate <=> beta-Alanine + CO2 (R00489, EC 4.1.1.11). Catalysed by aspartate 1-decarboxylase: LJPFL01_0768.
